Lactobacillus oris F0423 (Tjmoutinho/Lactobacillus): Reactions with no subsystem (part 2 of 2)
Organism: Limosilactobacillus oris F0423
319 reactions and 207 genes.

157. 12-methyl-trans-tetra-dec-2-enoyl-ACP:NAD+ oxidoreductase (A-specific) (rxn05437_c), EC 1.3.1.0
   NADH + H+ + 12-methyl-trans-tetra-dec-2-enoyl-ACP → NAD + 12-methyl-tetra-decanoyl-ACP  (cytosol)
   Genes: 944562_._4_._peg_._1601

158. 12-methyl-tetra-decanoyl-ACP:malonyl-[acyl-carrier-protein] C-acyltransferase (decarboxylating) (rxn05379_c), EC 2.3.1.0
   Malonyl-acyl-carrierprotein- + 12-methyl-tetra-decanoyl-ACP → CO2 + ACP + 14-methyl-3-oxo-hexa-decanoyl-ACP  (cytosol)
   Genes: 944562_._4_._peg_._1607 and 944562_._4_._peg_._1611

159. 14-methyl-3-oxo-hexa-decanoyl-ACP:NADP+ oxidoreductase (rxn05380_c), EC 1.1.1.0
   NADPH + H+ + 14-methyl-3-oxo-hexa-decanoyl-ACP → NADP + 14-methyl-3-hydroxy-hexa-decanoyl-ACP  (cytosol)

160. 14-methyl-3-hydroxy-hexa-decanoyl-ACP hydro-lyase (rxn05381_c), EC 4.2.1.0
   14-methyl-3-hydroxy-hexa-decanoyl-ACP → H2O + 14-methyl-trans-hexa-dec-2-enoyl-ACP  (cytosol)

161. 14-methyl-trans-hexa-dec-2-enoyl-ACP:NAD+ oxidoreductase (A-specific) (rxn05438_c), EC 1.3.1.0
   NADH + H+ + 14-methyl-trans-hexa-dec-2-enoyl-ACP → NAD + 14-methyl-hexa-decanoyl-ACP  (cytosol)
   Genes: 944562_._4_._peg_._1601

162. DNA replication (rxn13783_c)
   → DNA replication  (cytosol)
   Genes: 944562_._4_._peg_._1294 and 944562_._4_._peg_._1295 and 944562_._4_._peg_._1298 and 944562_._4_._peg_._1299 and 944562_._4_._peg_._1302 and 944562_._4_._peg_._1388 and 944562_._4_._peg_._1403 and 944562_._4_._peg_._1859 and 944562_._4_._peg_._1865 and 944562_._4_._peg_._1954 and 944562_._4_._peg_._569 and 944562_._4_._peg_._730 and 944562_._4_._peg_._735 and 944562_._4_._peg_._736 and 944562_._4_._peg_._746 and 944562_._4_._peg_._761 and 944562_._4_._peg_._764 and 944562_._4_._peg_._765 and 944562_._4_._peg_._821

163. ATP:guanidinoethyyl-methyl-phosphate phosphotransferase (rxn03046_c), EC 2.7.3.7
   ATP + Guanidinoethyl methyl phosphate ⇌ ADP + H+ + N'-Phosphoguanidinoethyl methyl phosphate  (cytosol)
   Genes: 944562_._4_._peg_._1854

164. O-Succinylbenzoyl-CoA 1,4-dihydroxy-2-naphthoate-lyase (rxn02898_c), EC 4.1.3.36
   Succinylbenzoyl-CoA → CoA + 1-4-Dihydroxy-2-naphthoate  (cytosol)
   Genes: 944562_._4_._peg_._495

165. ATP:D-ribose-5-phosphate 1-phosphotransferase (rxn00771_c), EC 2.7.1.18
   ATP + H+ + ribose-5-phosphate ⇌ ADP + Ribose 1,5-bisphosphate  (cytosol)
   Genes: 944562_._4_._peg_._1711

166. rxn03463 (rxn03463_c), EC 2.4.99.8
   CMP-N-acetylneuraminate + GT1a ⇌ CMP + H+ + GQ1  (cytosol)
   Genes: 944562_._4_._peg_._1411

167. Acylneuraminyl hydrolase (rxn03465_c), EC 3.2.1.18
   Neu5Ac + GT1b ⇌ H2O + GQ1  (cytosol)
   Genes: 944562_._4_._peg_._1750

168. Lactose galactohydrolase (rxn00816_c), EC 3.2.1.108, 3.2.1.23
   H2O + LACT ⇌ D-Glucose + Galactose  (cytosol)
   Genes: 944562_._4_._peg_._1487 or 944562_._4_._peg_._1753 or 944562_._4_._peg_._1488 or 944562_._4_._peg_._1753

169. Maltodextrin glucosidase (maltopentaose) (rxn08934_c)
   H2O + Maltopentaose ⇌ D-Glucose + Maltotetraose  (cytosol)
   Genes: 944562_._4_._peg_._9

170. Maltodextrin glucosidase (maltohexaose) (rxn08935_c)
   H2O + Maltohexaose ⇌ D-Glucose + Maltopentaose  (cytosol)
   Genes: 944562_._4_._peg_._9

171. Maltodextrin glucosidase (maltotetraose) (rxn08933_c)
   H2O + Maltotetraose ⇌ D-Glucose + Amylotriose  (cytosol)
   Genes: 944562_._4_._peg_._9

172. D-glucose aldose-ketose-isomerase (rxn00223_c), EC 5.3.1.5
   D-Glucose ⇌ D-Fructose  (cytosol)
   Genes: 944562_._4_._peg_._1759 or (944562_._4_._peg_._1185 or 944562_._4_._peg_._1775)

173. ATP:D-fructose 6-phosphotransferase (rxn00547_c), EC 2.7.1.1, 2.7.1.4
   ATP + D-Fructose ⇌ ADP + H+ + D-fructose-6-phosphate  (cytosol)
   Genes: 944562_._4_._peg_._1184 or 944562_._4_._peg_._1598

174. ITP:D-fructose-6-phosphate 1-phosphotransferase (rxn00557_c), EC 2.7.1.11
   ITP + D-fructose-6-phosphate ⇌ H+ + IDP + D-fructose-1,6-bisphosphate  (cytosol)
   Genes: 944562_._4_._peg_._2014 or 944562_._4_._peg_._777

175. UTP:D-fructose-6-phosphate 1-phosphotransferase (rxn00556_c), EC 2.7.1.11
   UTP + D-fructose-6-phosphate ⇌ UDP + H+ + D-fructose-1,6-bisphosphate  (cytosol)
   Genes: 944562_._4_._peg_._2014 or 944562_._4_._peg_._777

176. ADP:D-fructose-6-phosphate 1-phosphotransferase (rxn04043_c), EC 2.7.1.146
   ADP + D-fructose-6-phosphate ⇌ AMP + 2 H+ + D-fructose-1,6-bisphosphate  (cytosol)
   Genes: 944562_._4_._peg_._1565 or 944562_._4_._peg_._1650 or 944562_._4_._peg_._774

177. CTP:D-fructose-6-phosphate 1-phosphotransferase (rxn00554_c), EC 2.7.1.11
   CTP + D-fructose-6-phosphate ⇌ H+ + CDP + D-fructose-1,6-bisphosphate  (cytosol)
   Genes: 944562_._4_._peg_._2014 or 944562_._4_._peg_._777

178. D-glucose-6-phosphate aldose-ketose-isomerase (rxn00558_c), EC 5.3.1.9
   D-glucose-6-phosphate ⇌ D-fructose-6-phosphate  (cytosol)
   Genes: 944562_._4_._peg_._1185 or 944562_._4_._peg_._1775

179. Maltodextrin glucosidase (maltoheptaose) (rxn08936_c)
   H2O + Maltoheptaose ⇌ D-Glucose + Maltohexaose  (cytosol)
   Genes: 944562_._4_._peg_._9

180. beta-glucosidase (methyl-alpha-D-glucoside) (rxn09978_c), EC 3.2.1.21
   H2O + alpha-Methyl-D-glucoside ⇌ D-Glucose + Methanol  (cytosol)
   Genes: 944562_._4_._peg_._1750

181. beta-glucosidase (rxn09979_c), EC 3.2.1.21
   H2O + beta-Methylglucoside ⇌ D-Glucose + Methanol  (cytosol)
   Genes: 944562_._4_._peg_._1750

182. Gal-beta1->3GalNAc-beta1->4Gal-beta1->4Glc-beta1->1'Cer galactohydrolase (rxn03462_c), EC 3.2.1.23
   H2O + GA1 ⇌ Galactose + GA2  (cytosol)
   Genes: 944562_._4_._peg_._1753

183. rxn06752 (rxn06752_c), EC 3.2.1.18
   H2O + GM2 ⇌ Neu5Ac + GA2  (cytosol)
   Genes: 944562_._4_._peg_._1750

184. rxn06394 (rxn06394_c), EC 3.2.1.18
   Neu5Ac + LacCer ⇌ H2O + GM3  (cytosol)
   Genes: 944562_._4_._peg_._1750

185. rxn03467 (rxn03467_c), EC 3.2.1.18
   H2O + GT1b ⇌ Neu5Ac + GD1b  (cytosol)
   Genes: 944562_._4_._peg_._1750

186. rxn06760 (rxn06760_c), EC 3.2.1.18
   Neu5Ac + GM1 ⇌ H2O + GD1a  (cytosol)
   Genes: 944562_._4_._peg_._1750

187. rxn03185 (rxn03185_c), EC 2.4.99.8
   CMP-N-acetylneuraminate + GD1a ⇌ CMP + H+ + GT1b  (cytosol)
   Genes: 944562_._4_._peg_._1411

188. rxn06759 (rxn06759_c), EC 2.4.99.8
   CMP-N-acetylneuraminate + GM1 ⇌ CMP + H+ + GD1b  (cytosol)
   Genes: 944562_._4_._peg_._1411

189. ATP:nucleoside-phosphate phosphotransferase (rxn05814_c), EC 2.7.4.4
   ATP + Nucleoside phosphate ⇌ ADP + NDP  (cytosol)
   Genes: 944562_._4_._peg_._1058 or 944562_._4_._peg_._1406

190. myristoyl-lipoteichoic acid synthesis (n=24), unlinked, D-alanine substituted (rxn10317_c)
   24 ATP + 24 D-Alanine + Myristoyllipoteichoic acid (n=24), linked, unsubstituted → 24 PPi + 24 AMP + 50 H+ + Myristoyllipoteichoic acid (n=24), linked, D-alanine substituted  (cytosol)
   Genes: 944562_._4_._peg_._375

191. diacylglycerol kinase (n-C14:1) (rxn08296_c), EC 2.7.1.107
   ATP + 1,2-Diacyl-sn-glycerol ditetradec-7-enoyl ⇌ ADP + 1,2-ditetradec-7-enoyl-sn-glycerol 3-phosphate  (cytosol)
   Genes: 944562_._4_._peg_._718

192. CDP-diacylglycerol synthetase (n-C14:1) (rxn08308_c), EC 2.7.7.41
   CTP + 1,2-ditetradec-7-enoyl-sn-glycerol 3-phosphate ⇌ PPi + H+ + CDP-1,2-ditetradec-7-enoylglycerol  (cytosol)
   Genes: 944562_._4_._peg_._650

193. O3-acetyl-L-serine:thiosulfate 2-amino-2-carboxyethyltransferase (reducing, L-cysteine-forming) (rxn05733_c), EC 2.5.1.47, 2.5.1.49
   H2S2O3 + O-Acetyl-L-serine + trdrd → Acetate + H+ + Sulfite + L-Cysteine + trdox  (cytosol)
   Genes: 944562_._4_._peg_._148

194. citrate oxaloacetate-lyase (forming acetate from the pro-S carboxymethyl group of citrate) (rxn00265_c), EC 4.1.3.6
   Citrate ⇌ Acetate + Oxaloacetate  (cytosol)
   Genes: 944562_._4_._peg_._869 or 944562_._4_._peg_._868 or 944562_._4_._peg_._870

195. NADH dehydrogenase (menaquinone-8 & 0 protons) (rxn08971_c), EC 1.6.5.3
   NADH + H+ + Menaquinone 8 → NAD + Menaquinol 8  (cytosol)
   Genes: 944562_._4_._peg_._1874

196. galactosyltransferase I (LPS core synthesis) (rxn08583_c)
   UDP-glucose + glucosyl-inner core oligosaccharide lipid A ⇌ UDP + galactosyl-glucosyl-inner core oligosaccharide lipid A  (cytosol)
   Genes: 944562_._4_._peg_._1532

197. quinone reductase (rxn08976_c), EC 1.6.5.2, 1.6.5.3
   NADH + H+ + 2-Demethylmenaquinone 8 → NAD + 2-Demethylmenaquinol 8  (cytosol)
   Genes: 944562_._4_._peg_._1874

198. rxn02687 (rxn02687_c), EC 1.1.1.379, 1.2.1.-
   NAD + (R)-Mandelate ⇌ NADH + H+ + Benzoylformate  (cytosol)
   Genes: 944562_._4_._peg_._1234

199. ATP:sedoheptulose 1-phosphotransferase (rxn02703_c), EC 2.7.1.3
   ATP + Volemulose ⇌ ADP + Sedoheptulose 1-phosphate  (cytosol)
   Genes: 944562_._4_._peg_._480

200. reduced-riboflavin:NAD+ oxidoreductase (rxn08521_c), EC 1.5.1.30, 1.5.1.41
   NADH + 2 H+ + Riboflavin ⇌ NAD + Reduced riboflavin  (cytosol)
   Genes: 944562_._4_._peg_._1414 or 944562_._4_._peg_._1460

201. 2-Acetolactate carboxy-lyase (rxn02113_c), EC 4.1.1.5
   H+ + ALCTT → CO2 + ACTN  (cytosol)
   Genes: 944562_._4_._peg_._316

202. NAD kinase (dTTP) (rxn10060_c), EC 2.7.1.23
   NAD + TTP ⇌ NADP + H+ + dTDP  (cytosol)
   Genes: 944562_._4_._peg_._504

203. methionyl aminopeptidase (rxn12638_c)
   H2O + gly-pro-L → Glycine + L-Proline  (cytosol)
   Genes: 944562_._4_._peg_._1506 or (944562_._4_._peg_._1102 or 944562_._4_._peg_._1418)

204. lactate oxidation (rxn08792_c), EC 1.1.2.3
   L-Lactate + Ubiquinone-8 → Pyruvate + Ubiquinol-8  (cytosol)
   Genes: 944562_._4_._peg_._1218 or 944562_._4_._peg_._1330 or 944562_._4_._peg_._312 or 944562_._4_._peg_._693 or 944562_._4_._peg_._875 or 944562_._4_._peg_._945

205. 2-Acetolactate pyruvate-lyase (carboxylating) (rxn02185_c), EC 2.2.1.6
   TPP + ALCTT ⇌ Pyruvate + 2-Hydroxyethyl-ThPP  (cytosol)
   Genes: 944562_._4_._peg_._315

206. isopentadecanoyl-Diacylglycerol kinase (rxn10256_c), EC 2.7.1.107
   ATP + 1,2-Diisopentadecanoyl-sn-glycerol ⇌ ADP + 1,2-diisopentadecanoyl-sn-glycerol 3-phosphate  (cytosol)
   Genes: 944562_._4_._peg_._718

207. isopentadecanoyl-phosphatidate cytidylyltransferase (rxn10223_c), EC 2.7.7.41
   CTP + 1,2-diisopentadecanoyl-sn-glycerol 3-phosphate ⇌ PPi + H+ + CDP-1,2-diisopentadecanoylglycerol  (cytosol)
   Genes: 944562_._4_._peg_._650

208. Biuret amidohydrolase (rxn03848_c), EC 3.5.1.84
   H2O + H+ + Biuret ⇌ CO2 + NH3 + Urea  (cytosol)
   Genes: 944562_._4_._peg_._1452 or 944562_._4_._peg_._553

209. diacylglycerol kinase (n-C18:1) (rxn08300_c), EC 2.7.1.107
   ATP + 1,2-Diacyl-sn-glycerol dioctadec-11-enoyl ⇌ ADP + 1,2-dioctadec-11-enoyl-sn-glycerol 3-phosphate  (cytosol)
   Genes: 944562_._4_._peg_._718

210. CDP-diacylglycerol synthetase (n-C18:1) (rxn08312_c), EC 2.7.7.41
   CTP + 1,2-dioctadec-11-enoyl-sn-glycerol 3-phosphate ⇌ PPi + H+ + CDP-1,2-dioctadec-11-enoylglycerol  (cytosol)
   Genes: 944562_._4_._peg_._650

211. diacylglycerol kinase (n-C16:0) (rxn08297_c), EC 2.7.1.107
   ATP + 1,2-Diacyl-sn-glycerol dihexadecanoyl ⇌ ADP + 1,2-dihexadecanoyl-sn-glycerol 3-phosphate  (cytosol)
   Genes: 944562_._4_._peg_._718

212. CDP-diacylglycerol synthetase (n-C16:0) (rxn08309_c), EC 2.7.7.41
   CTP + 1,2-dihexadecanoyl-sn-glycerol 3-phosphate ⇌ PPi + H+ + CDP-1,2-dihexadecanoylglycerol  (cytosol)
   Genes: 944562_._4_._peg_._650

213. isopentadecanoyl-lipoteichoic acid synthesis (n=24), unlinked, D-alanine substituted (rxn10322_c)
   24 ATP + 24 D-Alanine + Isopentadecanoyllipoteichoic acid (n=24), linked, unsubstituted → 24 PPi + 24 AMP + 48 H+ + Isopentadecanoyllipoteichoic acid (n=24), linked, D-alanine substituted  (cytosol)
   Genes: 944562_._4_._peg_._375

214. 14-methyl-trans-pentadec-2-enoyl-ACP:NAD+ oxidoreductase (A-specific) (rxn05450_c), EC 1.3.1.0
   NADH + H+ + 14-methyl-trans-pentadec-2-enoyl-ACP → NAD + 14-methyl-pentadecanoyl-ACP  (cytosol)
   Genes: 944562_._4_._peg_._1601

215. Undecaprenyl-diphospho-N-acetylmuramoyl-(N-acetylglucosamine)- (rxn03406_c), EC 6.3.1.2
   ATP + NH3 + Undecaprenyl-diphospho-N-acetylmuramoyl-(N-acetylglucosamine)-L-alanyl-D-glutamyl-L-lysyl-D-alanyl-D-alanine → ADP + Phosphate + H+ + Undecaprenyl-diphospho-N-acetylmuramoyl-(N-acetylglucosamine)-L-alanyl-D-glutaminyl-L-lysyl-D-alanyl-D-alanine  (cytosol)
   Genes: 944562_._4_._peg_._1429

216. 10-methyl-trans-undec-2-enoyl-ACP:NAD+ oxidoreductase (A-specific) (rxn05448_c), EC 1.3.1.0
   NADH + H+ + 10-methyl-trans-undec-2-enoyl-ACP → NAD + 10-methyl-undecanoyl-ACP  (cytosol)
   Genes: 944562_._4_._peg_._1601

217. 10-methyl-undecanoyl-ACP:malonyl-[acyl-carrier-protein] C-acyltransferase (decarboxylating) (rxn05425_c), EC 2.3.1.0
   Malonyl-acyl-carrierprotein- + 10-methyl-undecanoyl-ACP → CO2 + ACP + 12-methyl-3-oxo-tridecanoyl-ACP  (cytosol)
   Genes: 944562_._4_._peg_._1607 and 944562_._4_._peg_._1611

218. 6-methyl-trans-hept-2-enoyl-ACP:NAD+ oxidoreductase (A-specific) (rxn05446_c), EC 1.3.1.0
   NADH + H+ + 6-methyl-trans-hept-2-enoyl-ACP → NAD + 6-methyl-heptanoyl-ACP  (cytosol)
   Genes: 944562_._4_._peg_._1601

219. 6-methyl-heptanoyl-ACP:malonyl-[acyl-carrier-protein] C-acyltransferase (decarboxylating) (rxn05417_c), EC 2.3.1.0
   Malonyl-acyl-carrierprotein- + 6-methyl-heptanoyl-ACP → CO2 + ACP + 8-methyl-3-oxo-nonanoyl-ACP  (cytosol)
   Genes: 944562_._4_._peg_._1607 and 944562_._4_._peg_._1611

220. guanylate kinase (GMP:dATP) (rxn09562_c)
   H+ + dATP + GMP ⇌ GDP + dADP  (cytosol)
   Genes: 944562_._4_._peg_._1058 or 944562_._4_._peg_._1406

221. rxn03282 (rxn03282_c), EC 1.1.1.1
   NAD + 5beta-Cholestane-3alpha,7alpha,26-triol ⇌ NADH + H+ + 3alpha,7alpha-Dihydroxy-5beta-cholestan-26-al  (cytosol)
   Genes: 944562_._4_._peg_._1264 or 944562_._4_._peg_._141 or 944562_._4_._peg_._1625 or 944562_._4_._peg_._1870 or 944562_._4_._peg_._2007 or 944562_._4_._peg_._458 or 944562_._4_._peg_._881

222. Isomaltose 6-alpha-D-glucanohydrolase (rxn01259_c), EC 3.2.1.10
   H2O + Brachiose → 2 D-Glucose  (cytosol)
   Genes: 944562_._4_._peg_._9

223. RNA transcription (rxn13784_c)
   → RNA transcription  (cytosol)
   Genes: 944562_._4_._peg_._1293 and 944562_._4_._peg_._1318 and 944562_._4_._peg_._1319 and 944562_._4_._peg_._1389 and 944562_._4_._peg_._1967 and 944562_._4_._peg_._2002 and 944562_._4_._peg_._2003 and 944562_._4_._peg_._658 and 944562_._4_._peg_._724

224. Lysophospholipase L1 (2-acylglycerophosphotidate, n-C14:1) (periplasm) (rxn08798_c), EC 3.1.1.5
   H2O + 1-tetradec-7-enoyl-sn-glycerol 3-phosphate → 2 H+ + Glycerol-3-phosphate + tetradecenoate  (cytosol)
   Genes: 944562_._4_._peg_._1233

225. N-Methylhexanamide amidohydrolase (rxn02584_c), EC 3.5.1.39
   H2O + N-Methylhexanamide ⇌ Methanamine + Hexanoate  (cytosol)
   Genes: 944562_._4_._peg_._275

226. alpha-D-Hexose 1-phosphate 1,6-phosphomutase (rxn02379_c), EC 5.4.2.2
   alpha-D-Hexose 1-phosphate ⇌ alpha-D-Hexose 6-phosphate  (cytosol)
   Genes: 944562_._4_._peg_._1353

227. Acetyl-CoA:maltose O-acetyltransferase (rxn01133_c), EC 2.3.1.79
   Acetyl-CoA + Maltose → CoA + Acetyl-maltose  (cytosol)
   Genes: 944562_._4_._peg_._1912

228. isotetradecanoyl-lipoteichoic acid synthesis (n=24), unlinked, D-alanine substituted (rxn10321_c)
   24 ATP + 24 D-Alanine + Isotetradecanoyllipoteichoic acid (n=24), linked, unsubstituted → 24 PPi + 24 AMP + 48 H+ + Isotetradecanoyllipoteichoic acid (n=24), linked, D-alanine substituted  (cytosol)
   Genes: 944562_._4_._peg_._375

229. aminopeptidase (rxn12643_c), EC 3.4.13.18
   H2O + Ala-Leu → L-Alanine + L-Leucine  (cytosol)
   Genes: 944562_._4_._peg_._1506 or (944562_._4_._peg_._1102 or 944562_._4_._peg_._1418)

230. Secondary_alcohol:NAD+ oxidoreductase (rxn05872_c), EC 1.1.1.1
   NAD + Secondary alcohol ⇌ NADH + H+ + Ketone  (cytosol)
   Genes: 944562_._4_._peg_._1264 or 944562_._4_._peg_._141 or 944562_._4_._peg_._1625 or 944562_._4_._peg_._1870 or 944562_._4_._peg_._2007 or 944562_._4_._peg_._458 or 944562_._4_._peg_._881

231. Protein biosynthesis (rxn13782_c)
   → Protein biosynthesis  (cytosol)
   Genes: (944562_._4_._peg_._1438 or 944562_._4_._peg_._1891) and (944562_._4_._peg_._351 or 944562_._4_._peg_._470) and 944562_._4_._peg_._1201 and 944562_._4_._peg_._1216 and 944562_._4_._peg_._1277 and 944562_._4_._peg_._1301 and 944562_._4_._peg_._1303 and 944562_._4_._peg_._1306 and 944562_._4_._peg_._1378 and 944562_._4_._peg_._1383 and 944562_._4_._peg_._1395 and 944562_._4_._peg_._1402 and 944562_._4_._peg_._1419 and 944562_._4_._peg_._1421 and 944562_._4_._peg_._1428 and 944562_._4_._peg_._1445 and 944562_._4_._peg_._1446 and 944562_._4_._peg_._1642 and 944562_._4_._peg_._1653 and 944562_._4_._peg_._1882 and 944562_._4_._peg_._1887 and 944562_._4_._peg_._1894 and 944562_._4_._peg_._1948 and 944562_._4_._peg_._1949 and 944562_._4_._peg_._1950 and 944562_._4_._peg_._1958 and 944562_._4_._peg_._1959 and 944562_._4_._peg_._1966 and 944562_._4_._peg_._1968 and 944562_._4_._peg_._1969 and 944562_._4_._peg_._1973 and 944562_._4_._peg_._1974 and 944562_._4_._peg_._1975 and 944562_._4_._peg_._1976 and 944562_._4_._peg_._1977 and 944562_._4_._peg_._1978 and 944562_._4_._peg_._1979 and 944562_._4_._peg_._1980 and 944562_._4_._peg_._1981 and 944562_._4_._peg_._1982 and 944562_._4_._peg_._1983 and 944562_._4_._peg_._1984 and 944562_._4_._peg_._1985 and 944562_._4_._peg_._1986 and 944562_._4_._peg_._1987 and 944562_._4_._peg_._1988 and 944562_._4_._peg_._1989 and 944562_._4_._peg_._1990 and 944562_._4_._peg_._1991 and 944562_._4_._peg_._1992 and 944562_._4_._peg_._1998 and 944562_._4_._peg_._1999 and 944562_._4_._peg_._218 and 944562_._4_._peg_._262 and 944562_._4_._peg_._288 and 944562_._4_._peg_._356 and 944562_._4_._peg_._361 and 944562_._4_._peg_._403 and 944562_._4_._peg_._424 and 944562_._4_._peg_._528 and 944562_._4_._peg_._570 and 944562_._4_._peg_._571 and 944562_._4_._peg_._645 and 944562_._4_._peg_._681 and 944562_._4_._peg_._703 and 944562_._4_._peg_._710 and 944562_._4_._peg_._721 and 944562_._4_._peg_._722 and 944562_._4_._peg_._786 and 944562_._4_._peg_._808 and 944562_._4_._peg_._818 and 944562_._4_._peg_._819 and 944562_._4_._peg_._895

232. isohexadecanoyl-Diacylglycerol kinase (rxn10258_c), EC 2.7.1.107
   ATP + 1,2-Diisohexadecanoyl-sn-glycerol ⇌ ADP + 1,2-diisohexadecanoyl-sn-glycerol 3-phosphate  (cytosol)
   Genes: 944562_._4_._peg_._718

233. isohexadecanoyl-phosphatidate cytidylyltransferase (rxn10225_c), EC 2.7.7.41
   CTP + 1,2-diisohexadecanoyl-sn-glycerol 3-phosphate ⇌ PPi + H+ + CDP-1,2-diisohexadecanoylglycerol  (cytosol)
   Genes: 944562_._4_._peg_._650

234. Lysophospholipase L2 (2-acylglycerophosphoglycerol, n-C14:1) (rxn08847_c), EC 3.1.1.5
   H2O + 2-Acyl-sn-glycero-3-phosphoglycerol tetradec-7-enoyl → H+ + Glycerophosphoglycerol + tetradecenoate  (cytosol)
   Genes: 944562_._4_._peg_._1233

235. palmitoyl-lipoteichoic acid synthesis (n=24), unlinked, D-alanine substituted (rxn10316_c)
   24 ATP + 24 D-Alanine + Palmitoyllipoteichoic acid (n=24), linked, unsubstituted → 24 PPi + 24 AMP + 48 H+ + Palmitoyllipoteichoic acid (n=24), linked, D-alanine substituted  (cytosol)
   Genes: 944562_._4_._peg_._375

236. isohexadecanoyl-lipoteichoic acid synthesis (n=24), unlinked, D-alanine substituted (rxn10324_c)
   24 ATP + 24 D-Alanine + Isohexadecanoyllipoteichoic acid (n=24), linked, unsubstituted → 24 PPi + 24 AMP + 48 H+ + Isohexadecanoyllipoteichoic acid (n=24), linked, D-alanine substituted  (cytosol)
   Genes: 944562_._4_._peg_._375

237. Maltodextrin glucosidase (dextrin) (rxn09989_c)
   5 H2O + Dextrin → 6 D-Glucose  (cytosol)
   Genes: 944562_._4_._peg_._9

238. UDPglucosamine 4-epimerase (rxn02737_c), EC 5.1.3.16
   UDP-glucosamine ⇌ UDP-galactosamine  (cytosol)
   Genes: 944562_._4_._peg_._1852

239. Arbutin 6-phosphate glucohydrolase (rxn08025_c), EC 3.2.1.86
   H2O + Arbutin-6P ⇌ D-glucose-6-phosphate + Quinol  (cytosol)
   Genes: 944562_._4_._peg_._1760 or 944562_._4_._peg_._1761

240. 6-phospho-beta-glucosidase (rxn09992_c)
   H2O + Salicin-6P → D-glucose-6-phosphate + Saligenin  (cytosol)
   Genes: 944562_._4_._peg_._1760 or 944562_._4_._peg_._1761

241. ATP:erythritol 4-phosphotransferase (rxn01754_c), EC 2.7.1.27
   ATP + Phycite ⇌ ADP + D-Erythritol 4-phosphate  (cytosol)
   Genes: 944562_._4_._peg_._690

242. 3-Oxooctodecanoyl-ACP:malonyl-[acyl-carrier-protein] C-acyltransferase (decarboxylating) (rxn05460_c), EC 2.3.1.0
   hexadecanoyl-acp + Malonyl-acyl-carrierprotein- → CO2 + ACP + 3-Oxooctodecanoyl-ACP  (cytosol)
   Genes: 944562_._4_._peg_._1607 and 944562_._4_._peg_._1611

243. rxn04132 (rxn04132_c)
   H2O + 5-Hydroxyisourate → CO2 + H+ + (R)-Allantoin  (cytosol)

244. L-Lactate dehydrogenase (menaquinone) (rxn08793_c), EC 1.1.2.3
   L-Lactate + Menaquinone 8 → Pyruvate + Menaquinol 8  (cytosol)
   Genes: 944562_._4_._peg_._1218 or 944562_._4_._peg_._1330 or 944562_._4_._peg_._312 or 944562_._4_._peg_._693 or 944562_._4_._peg_._875 or 944562_._4_._peg_._945

245. ATP:viomycin O-phosphotransferase (rxn02576_c), EC 2.7.1.103
   ATP + Viomycin ⇌ ADP + H+ + O-Phosphoviomycin  (cytosol)
   Genes: 944562_._4_._peg_._718

246. anteisopentadecanoyl-Diacylglycerol kinase (rxn10257_c), EC 2.7.1.107
   ATP + 1,2-Dianteisopentadecanoyl-sn-glycerol ⇌ ADP + 1,2-dianteisopentadecanoyl-sn-glycerol 3-phosphate  (cytosol)
   Genes: 944562_._4_._peg_._718

247. anteisopentadecanoyl-phosphatidate cytidylyltransferase (rxn10224_c), EC 2.7.7.41
   CTP + 1,2-dianteisopentadecanoyl-sn-glycerol 3-phosphate ⇌ PPi + H+ + CDP-1,2-dianteisopentadecanoylglycerol  (cytosol)
   Genes: 944562_._4_._peg_._650

248. anteisopentadecanoyl-lipoteichoic acid synthesis (n=24), unlinked, D-alanine substituted (rxn10323_c)
   24 ATP + 24 D-Alanine + Anteisopentadecanoyllipoteichoic acid (n=24), linked, unsubstituted → 24 PPi + 24 AMP + 47 H+ + Anteisopentadecanoyllipoteichoic acid (n=24), linked, D-alanine substituted  (cytosol)
   Genes: 944562_._4_._peg_._375

249. Se-Adenosylselenohomocysteine hydrolase (rxn03378_c), EC 3.3.1.1
   H2O + Se-Adenosylselenohomocysteine ⇌ Adenosine + Selenohomocysteine  (cytosol)
   Genes: 944562_._4_._peg_._1453

250. Lysophospholipase L2 (2-acylglycerophosphoethanolamine, n-C14:1) (rxn08840_c), EC 3.1.1.5
   H2O + 2-Acyl-sn-glycero-3-phosphoethanolamine tetradec-7-enoyl → H+ + Glycerophosphoethanolamine + tetradecenoate  (cytosol)
   Genes: 944562_._4_._peg_._1233

251. ATP:protein-L-histidine N(pi)-phosphotransferase (rxn06197_c), EC 2.7.13.1
   ATP + Protein histidine ⇌ ADP + H+ + Protein N-pros-phosphohistidine  (cytosol)
   Genes: 944562_._4_._peg_._298

252. rxn06750 (rxn06750_c), EC 2.4.99.8
   CMP-N-acetylneuraminate + GM2 ⇌ CMP + H+ + GD2  (cytosol)
   Genes: 944562_._4_._peg_._1411

253. 4-methyl-trans-pent-2-enoyl-ACP:NAD+ oxidoreductase (A-specific) (rxn05445_c), EC 1.3.1.0
   NADH + H+ + 4-methyl-trans-pent-2-enoyl-ACP → NAD + 4-methyl-pentanoyl-ACP  (cytosol)
   Genes: 944562_._4_._peg_._1601

254. 4-methyl-pentanoyl-ACP:malonyl-[acyl-carrier-protein] C-acyltransferase (decarboxylating) (rxn05413_c), EC 2.3.1.0
   Malonyl-acyl-carrierprotein- + 4-methyl-pentanoyl-ACP → CO2 + ACP + 6-methyl-3-oxo-heptanoyl-ACP  (cytosol)
   Genes: 944562_._4_._peg_._1607 and 944562_._4_._peg_._1611

255. 12-methyl-trans-tridec-2-enoyl-ACP:NAD+ oxidoreductase (A-specific) (rxn05449_c), EC 1.3.1.0
   NADH + H+ + 12-methyl-trans-tridec-2-enoyl-ACP → NAD + 12-methyl-tridecanoyl-ACP  (cytosol)
   Genes: 944562_._4_._peg_._1601

256. 12-methyl-tridecanoyl-ACP:malonyl-[acyl-carrier-protein] C-acyltransferase (decarboxylating) (rxn05429_c), EC 2.3.1.0
   Malonyl-acyl-carrierprotein- + 12-methyl-tridecanoyl-ACP → CO2 + ACP + 14-methyl-3-oxo-pentadecanoyl-ACP  (cytosol)
   Genes: 944562_._4_._peg_._1607 and 944562_._4_._peg_._1611

257. [Protein]-L-serine epimerase (rxn06870_c), EC 5.1.1.16
   Protein serine ⇌ [Protein]-D-serine  (cytosol)
   Genes: 944562_._4_._peg_._254

258. CMP-N-acetylneuraminate:alpha-N-acetylneuraminyl-2,3-beta-D-galactoside alpha-2,8-N-acetylneuraminyltransferase (rxn06728_c), EC 2.4.99.8
   CMP-N-acetylneuraminate + alpha-N-Acetylneuraminyl-2,3-beta-D-galactosyl-R ⇌ CMP + H+ + alpha-N-Acetylneuraminyl-2,8-alpha-N-acetylneuraminyl-2,3-beta-D- galactosyl-R  (cytosol)
   Genes: 944562_._4_._peg_._1411

259. Lysophospholipase L1 (2-acylglycerophosphoethanolamine, n-C18:0) (periplasm) (rxn08808_c), EC 3.1.1.5
   H2O + H+ + L-2-Lysophosphatidylethanolamine → Glycerophosphoethanolamine + ocdca  (cytosol)
   Genes: 944562_._4_._peg_._1233

260. Lysolecithin 2,3-acylmutase (rxn02391_c), EC 5.4.1.1
   3-Lysolecithin ⇌ 2-Lysolecithin  (cytosol)
   Genes: 944562_._4_._peg_._1788 or 944562_._4_._peg_._1825

261. 3-Hydroxy-2-methylpropanoate:NAD+ oxidoreductase (rxn01480_c), EC 1.1.1.31
   NAD + 3-Hydroxyisobutyrate ⇌ NADH + H+ + 3-Oxo-2-methylpropanoate  (cytosol)
   Genes: 944562_._4_._peg_._1673

262. Dihydrolipoamide:NAD+ oxidoreductase (rxn01241_c), EC 1.8.1.4
   NAD + Dihydrolipoamide ⇌ NADH + H+ + Lipoamide  (cytosol)
   Genes: 944562_._4_._peg_._557 or (944562_._4_._peg_._1491 or 944562_._4_._peg_._1626)

263. Lysophospholipase L2 (2-acylglycerophosphotidate, n-C14:1) (rxn08819_c), EC 3.1.1.5
   H2O + 2-tetradec-7-enoyl-sn-glycerol 3-phosphate → 2 H+ + Glycerol-3-phosphate + tetradecenoate  (cytosol)
   Genes: 944562_._4_._peg_._1233

264. diacylglycerol kinase (n-C12:0) (rxn08294_c), EC 2.7.1.107
   ATP + 1,2-Diacyl-sn-glycerol didodecanoyl ⇌ ADP + 1,2-didodecanoyl-sn-glycerol 3-phosphate  (cytosol)
   Genes: 944562_._4_._peg_._718

265. CDP-diacylglycerol synthetase (n-C12:0) (rxn08306_c), EC 2.7.7.41
   CTP + 1,2-didodecanoyl-sn-glycerol 3-phosphate ⇌ PPi + H+ + CDP-1,2-didodecanoylglycerol  (cytosol)
   Genes: 944562_._4_._peg_._650

266. glucosyltransferase III (LPS core synthesis) (rxn08620_c)
   UDP-glucose + glucosyl-galactosyl-glucosyl-inner core oligosaccharide lipid A ⇌ UDP + glucosyl-glucosyl-galactosyl-glucosyl-inner core oligosaccharide lipid A  (cytosol)
   Genes: 944562_._4_._peg_._153

267. 6-phospho-beta-D-glucosyl-(1->4)-D-glucose 6-phosphoglucohydrolase (rxn00608_c), EC 3.2.1.86
   H2O + cellobiose 6-phoshate → D-Glucose + D-glucose-6-phosphate  (cytosol)
   Genes: (944562_._4_._peg_._1760 or 944562_._4_._peg_._1761) or (944562_._4_._peg_._1760 or 944562_._4_._peg_._1761)

268. 8-methyl-trans-non-2-enoyl-ACP:NAD+ oxidoreductase (A-specific) (rxn05447_c), EC 1.3.1.0
   NADH + H+ + 8-methyl-trans-non-2-enoyl-ACP → NAD + 8-methyl-nonanoyl-ACP  (cytosol)
   Genes: 944562_._4_._peg_._1601

269. 8-methyl-nonanoyl-ACP:malonyl-[acyl-carrier-protein] C-acyltransferase (decarboxylating) (rxn05421_c), EC 2.3.1.0
   Malonyl-acyl-carrierprotein- + 8-methyl-nonanoyl-ACP → CO2 + ACP + 10-methyl-3-oxo-undecanoyl-ACP  (cytosol)
   Genes: 944562_._4_._peg_._1607 and 944562_._4_._peg_._1611

270. Undecaprenyl-diphospho-N-acetylmuramoyl-(N-acetylglucosamine)- (rxn03409_c), EC 6.3.1.2
   ATP + NH3 + Undecaprenyl-diphospho-N-acetylmuramoyl--N-acetylglucosamine-L-ala-D-glu-meso-2-6-diaminopimeloyl-D-ala-D-ala → ADP + Phosphate + H+ + Undecaprenyl-diphospho-N-acetylmuramoyl-(N-acetylglucosamine)-L-alanyl-D-glutaminyl-meso-2,6-diaminopimeloyl-D-alanyl-D-alanine  (cytosol)
   Genes: 944562_._4_._peg_._1429

271. adenylate kinase (Inorganic triphosphate) (rxn10052_c)
   AMP + Triphosphate ⇌ ADP + PPi  (cytosol)
   Genes: 944562_._4_._peg_._1971

272. rxn04133 (rxn04133_c)
   H2O + 5-Hydroxyisourate → CO2 + H+ + Allantoin  (cytosol)

273. Acetamide amidohydrolase (rxn00231_c), EC 3.5.1.4
   H2O + Acetamide → NH3 + Acetate  (cytosol)
   Genes: 944562_._4_._peg_._1847

274. hydrogen peroxide reductase (thioredoxin) (rxn09296_c), EC 1.11.1.-
   H2O2 + trdrd → 2 H2O + trdox  (cytosol)
   Genes: Thioredoxin or Thioredoxin

275. trans-Octodec-2-enoyl-ACP:NAD+ oxidoreductase (A-specific) (rxn05464_c), EC 1.3.1.0
   NADH + H+ + trans-Octodec-2-enoyl-ACP → NAD + Octodecanoyl-ACP  (cytosol)
   Genes: 944562_._4_._peg_._1601

276. isotetradecanoyl-Diacylglycerol kinase (rxn10255_c), EC 2.7.1.107
   ATP + 1,2-Diisotetradecanoyl-sn-glycerol ⇌ ADP + 1,2-diisotetradecanoyl-sn-glycerol 3-phosphate  (cytosol)
   Genes: 944562_._4_._peg_._718

277. isotetradecanoyl-phosphatidate cytidylyltransferase (rxn10222_c), EC 2.7.7.41
   CTP + 1,2-diisotetradecanoyl-sn-glycerol 3-phosphate ⇌ PPi + H+ + CDP-1,2-diisotetradecanoylglycerol  (cytosol)
   Genes: 944562_._4_._peg_._650

278. diacylglycerol kinase (n-C14:0) (rxn08295_c), EC 2.7.1.107
   ATP + 1,2-Diacyl-sn-glycerol ditetradecanoyl ⇌ ADP + 1,2-ditetradecanoyl-sn-glycerol 3-phosphate  (cytosol)
   Genes: 944562_._4_._peg_._718

279. CDP-diacylglycerol synthetase (n-C14:0) (rxn08307_c), EC 2.7.7.41
   CTP + 1,2-ditetradecanoyl-sn-glycerol 3-phosphate ⇌ PPi + H+ + CDP-1,2-ditetradecanoylglycerol  (cytosol)
   Genes: 944562_._4_._peg_._650

280. 2-dehydropantoate formaldehyde-lyase (3-methyl-2-oxobutanoate-forming) (rxn00905_c), EC 2.1.2.11, 4.1.2.12
   2-Dehydropantoate ⇌ Formaldehyde + 3-Methyl-2-oxobutanoate  (cytosol)
   Genes: 944562_._4_._peg_._342

281. formaldehyde:NAD+ oxidoreductase (mycothiol-formylating) (rxn03618_c), EC 1.2.1.-, 1.2.1.66
   NAD + Formaldehyde + Mycothiol ⇌ NADH + H+ + S-Formylmycothiol  (cytosol)
   Genes: 944562_._4_._peg_._1234

282. diacylglycerol kinase (n-C16:1) (rxn08298_c), EC 2.7.1.107
   ATP + 1,2-Diacyl-sn-glycerol dihexadec-9-enoyl ⇌ ADP + 1,2-dihexadec-9-enoyl-sn-glycerol 3-phosphate  (cytosol)
   Genes: 944562_._4_._peg_._718

283. CDP-diacylglycerol synthetase (n-C16:1) (rxn08310_c), EC 2.7.7.41
   CTP + 1,2-dihexadec-9-enoyl-sn-glycerol 3-phosphate ⇌ PPi + H+ + CDP-1,2-dihexadec-9-enoylglycerol  (cytosol)
   Genes: 944562_._4_._peg_._650

284. acyl-CoA dehydrogenase (isovaleryl-CoA) (rxn13659_c), EC 1.3.99.10
   NADH + H+ + Dimethylacryloyl-CoA → NAD + Isovaleryl-CoA  (cytosol)

285. (S)-2-methylbutanoyl-CoA:oxygen 2,3-oxidoreductase (rxn02268_c), EC 1.3.99.2
   2 H2O + 2 Tiglyl-CoA → O2 + 2 2-Methylbutyryl-CoA  (cytosol)

286. stearoyl-UDP-glucosyltransferase (monoglucosyl) (rxn10282_c)
   UDP-glucose + 1,2-Diacyl-sn-glycerol dioctadecanoyl → UDP + Monoglucosyl-1,2 distearoylglycerol  (cytosol)

287. stearoyl-UDP-glucosyltransferase (diglucosyl) (rxn10273_c)
   UDP-glucose + Monoglucosyl-1,2 distearoylglycerol → UDP + Diglucosyl-1,2 distearoylglycerol  (cytosol)

288. stearoyl-lipoteichoic acid synthesis (n=24), linked, unsubstituted (rxn10291_c), EC 2.7.8.12
   24 CDPglycerol + Diglucosyl-1,2 distearoylglycerol → 24 CMP + 24 H+ + Stearoyllipoteichoic acid (n=24), linked, unsubstituted  (cytosol)

289. stearoyl-lipoteichoic acid synthesis (n=24), unlinked, D-alanine substituted (rxn10318_c)
   24 ATP + 24 D-Alanine + Stearoyllipoteichoic acid (n=24), linked, unsubstituted → 24 PPi + 24 AMP + 48 H+ + Stearoyllipoteichoic acid (n=24), linked, D-alanine substituted  (cytosol)
   Genes: 944562_._4_._peg_._375

290. stearoyl-lipoteichoic acid synthesis (n=24), linked, glucose substituted (rxn10300_c), EC 2.4.1.52
   24 UDP-glucose + Stearoyllipoteichoic acid (n=24), linked, unsubstituted → 24 UDP + Stearoyllipoteichoic acid (n=24), linked, glucose substituted  (cytosol)

291. stearoyl-lipoteichoic acid synthesis (n=24), linked, N-acetylglucosamine substituted (rxn10309_c), EC 2.7.8.-
   24 UDP-N-acetylglucosamine + Stearoyllipoteichoic acid (n=24), linked, unsubstituted → 24 UDP + Stearoyllipoteichoic acid (n=24), linked, N-acetyl-D-glucosamine  (cytosol)

292. isoheptadecanoyl-UDP-glucosyltransferase (monoglucosyl) (rxn10283_c)
   UDP-glucose + 1,2-Diisoheptadecanoyl-sn-glycerol → UDP + Monoglucosyl-1,2 diisoheptadecanoylglycerol  (cytosol)

293. isoheptadecanoyl-UDP-glucosyltransferase (diglucosyl) (rxn10274_c)
   UDP-glucose + Monoglucosyl-1,2 diisoheptadecanoylglycerol → UDP + Diglucosyl-1,2 diisoheptadecanoylglycerol  (cytosol)

294. isoheptadecanoyl-lipoteichoic acid synthesis (n=24), linked, unsubstituted (rxn10292_c), EC 2.7.8.12
   24 CDPglycerol + Diglucosyl-1,2 diisoheptadecanoylglycerol → 24 CMP + 24 H+ + Isoheptadecanoyllipoteichoic acid (n=24), linked, unsubstituted  (cytosol)

295. isoheptadecanoyl-lipoteichoic acid synthesis (n=24), unlinked, D-alanine substituted (rxn10319_c)
   24 ATP + 24 D-Alanine + Isoheptadecanoyllipoteichoic acid (n=24), linked, unsubstituted → 24 PPi + 24 AMP + 48 H+ + Isoheptadecanoyllipoteichoic acid (n=24), linked, D-alanine substituted  (cytosol)
   Genes: 944562_._4_._peg_._375

296. isoheptadecanoyl-lipoteichoic acid synthesis (n=24), linked, glucose substituted (rxn10301_c), EC 2.4.1.52
   24 UDP-glucose + Isoheptadecanoyllipoteichoic acid (n=24), linked, unsubstituted → 24 UDP + Isoheptadecanoyllipoteichoic acid (n=24), linked, glucose substituted  (cytosol)

297. isoheptadecanoyl-lipoteichoic acid synthesis (n=24), linked, N-acetylglucosamine substituted (rxn10310_c), EC 2.7.8.-
   24 UDP-N-acetylglucosamine + Isoheptadecanoyllipoteichoic acid (n=24), linked, unsubstituted → 24 UDP + Isoheptadecanoyllipoteichoic acid (n=24), linked, N-acetyl-D-glucosamine  (cytosol)

298. anteisoheptadecanoyl-UDP-glucosyltransferase (monoglucosyl) (rxn10284_c)
   UDP-glucose + 1,2-Dianteisoheptadecanoyl-sn-glycerol → UDP + Monoglucosyl-1,2 dianteisoheptadecanoylglycerol  (cytosol)

299. anteisoheptadecanoyl-UDP-glucosyltransferase (diglucosyl) (rxn10275_c)
   UDP-glucose + Monoglucosyl-1,2 dianteisoheptadecanoylglycerol → UDP + Diglucosyl-1,2 dianteisoheptadecanoylglycerol  (cytosol)

300. anteisoheptadecanoyl-lipoteichoic acid synthesis (n=24), linked, unsubstituted (rxn10293_c), EC 2.7.8.12
   24 CDPglycerol + Diglucosyl-1,2 dianteisoheptadecanoylglycerol → 24 CMP + 24 H+ + Anteisoheptadecanoyllipoteichoic acid (n=24), linked, unsubstituted  (cytosol)

301. anteisoheptadecanoyl-lipoteichoic acid synthesis (n=24), unlinked, D-alanine substituted (rxn10320_c)
   24 ATP + 24 D-Alanine + Anteisoheptadecanoyllipoteichoic acid (n=24), linked, unsubstituted → 24 PPi + 24 AMP + 48 H+ + Anteisoheptadecanoyllipoteichoic acid (n=24), linked, D-alanine substituted  (cytosol)
   Genes: 944562_._4_._peg_._375

302. anteisoheptadecanoyl-lipoteichoic acid synthesis (n=24), linked, glucose substituted (rxn10302_c), EC 2.4.1.52
   24 UDP-glucose + Anteisoheptadecanoyllipoteichoic acid (n=24), linked, unsubstituted → 24 UDP + Anteisoheptadecanoyllipoteichoic acid (n=24), linked, glucose substituted  (cytosol)

303. anteisoheptadecanoyl-lipoteichoic acid synthesis (n=24), linked, N-acetylglucosamine substituted (rxn10311_c), EC 2.7.8.-
   24 UDP-N-acetylglucosamine + Anteisoheptadecanoyllipoteichoic acid (n=24), linked, unsubstituted → 24 UDP + Anteisoheptadecanoyllipoteichoic acid (n=24), linked, N-acetyl-D-glucosamine  (cytosol)

304. 2-octaprenylphenol hydroxylase (rxn12225_c)
   O2 + 2 2-Octaprenylphenol → 2 2-Octaprenyl-6-hydroxyphenol  (cytosol)

305. TECA4S (rxn10197_c)
   H2O + 30 UDP-glucose + 30 UDP-N-acetyl-D-galactosamine → 30 UDP + 30 H+ + 30 UMP + tcam  (cytosol)

306. CDP-glycerol:poly(glycerophosphate) glycerophosphotransferase (rxn10192_c), EC 2.7.8.12
   45 CDPglycerol + N-Acetyl-beta-D-mannosaminyl-1,4-N-acetyl-D- glucosaminyldiphosphoundecaprenol → 45 CMP + 45 H+ + Prenol-45n teichoic acid  (cytosol)

307. D-alanine-poly(phosphoribitol) ligase (rxn10191_c), EC 6.1.1.13
   45 ATP + 45 D-Alanine + Prenol-45n teichoic acid → 45 PPi + 45 AMP + 90 H+ + Prenol-45n teichoic acid-alanine substituted  (cytosol)
   Genes: 944562_._4_._peg_._372 and 944562_._4_._peg_._373 and 944562_._4_._peg_._375

308. Poly(glycerol-phosphate) alpha-glucosyltransferase (rxn10193_c), EC 2.4.1.52
   45 UDP-glucose + Prenol-45n teichoic acid → 45 UDP + Prenol-45n teichoic acid-glucose substituted  (cytosol)

309. L-Serine hydro-lyase (adding homocysteine) (rxn00953_c), EC 4.2.1.22
   L-Serine + Homocysteine → H2O + Cystathionine  (cytosol)

310. Adenosine 3',5'-bisphosphate 3'-phosphohydrolase (rxn00137_c), EC 3.1.3.7
   H2O + Adenosine 3-5-bisphosphate → Phosphate + AMP  (cytosol)

311. 2-octaprenyl-6-methoxyphenol hydroxylase (rxn12224_c)
   O2 + 2-Octaprenyl-6-methoxyphenol → H2O + 2-Octaprenyl-6-methoxy-1,4-benzoquinone  (cytosol)

312. trans-hexaprenyltranstransferase (rxn03891_c), EC 2.5.1.-, 2.5.1.30
   Isopentenyldiphosphate + all-trans-Hexaprenyl diphosphate → PPi + H+ + all-trans-Heptaprenyl diphosphate  (cytosol)

313. rxn12008 (rxn12008_c), EC 2.5.1.-
   Isopentenyldiphosphate + all-trans-Heptaprenyl diphosphate → PPi + H+ + Farnesylfarnesylgeraniol  (cytosol)

314. Methyltransferase (rxn11944_c), EC 2.1.1.-
   S-Adenosyl-L-methionine + Tetrahydropteroyltri-L-glutamate → S-Adenosyl-homocysteine + H+ + 5-Methyltetrahydropteroyltri-L-glutamate  (cytosol)
   Genes: 944562_._4_._peg_._1458

315. S-Adenosyl-L-methionine:unsaturated-phospholipid methyltransferase (methenylating) (rxn06372_c), EC 2.1.1.16
   S-Adenosyl-L-methionine + Phospholipid olefinic fatty acid ⇌ S-Adenosyl-homocysteine + H+ + Phospholipid methylene fatty acid  (cytosol)
   Genes: 944562_._4_._peg_._52

316. S-adenosylmethione:2-demthylmenaquinone methyltransferase (menaquinone 7) (rxn13661_c)
   S-Adenosyl-homocysteine + H+ + Menaquinone 7 → S-Adenosyl-L-methionine + 2dmmq7  (cytosol)

317. 1,4-dihydroxy-2-naphthoate octaprenyltransferase (rxn05267_c)
   NADH + CO2 + PPi + H+ + 2dmmq7 → NAD + 1-4-Dihydroxy-2-naphthoate + all-trans-Heptaprenyl diphosphate  (cytosol)

318. biotin-carboxyl-carrier-protein:carbon-dioxide ligase (ADP-forming) (rxn06672_c), EC 6.3.4.14
   ATP + H2CO3 + Holo-[carboxylase] ⇌ ADP + Phosphate + H+ + Carboxybiotin-carboxyl-carrier protein  (cytosol)
   Genes: 944562_._4_._peg_._1604 and 944562_._4_._peg_._1606

319. Acetyl-CoA:carbon-dioxide ligase (ADP-forming) (rxn06673_c), EC 6.4.1.2
   Acetyl-CoA + Carboxybiotin-carboxyl-carrier protein → Malonyl-CoA + Holo-[carboxylase]  (cytosol)
   Genes: 944562_._4_._peg_._1602 and 944562_._4_._peg_._1603